A KEGG organism pathway
Organism: Porphyrobacter sp. ULC335 (Prokaryotes > Bacteria > Alphaproteobacteria > Porphyrobacter)
The steps and any description are KEGG's general ones. This genome's genes are matched to them by orthology.
Only part of this genome's gene assignments is listed here.

## Reaction sequence 1 (genes listed for only part of it)
1. Glycine + Lipoylprotein => [Protein]-S8-aminomethyldihydrolipoyllysine + CO2. Reaction R03425.
2. [Protein]-S8-aminomethyldihydrolipoyllysine + Tetrahydrofolate <=> Dihydrolipoylprotein + 5,10-Methylenetetrahydrofolate + Ammonia (R04125, EC 2.1.2.10). Catalysed by glycine cleavage system T protein (aminomethyltransferase): gcvT (KVF90_06415).
3. Dihydrolipoylprotein => Lipoylprotein. Dihydrolipoylprotein + NAD+ <=> Lipoylprotein + NADH + H+ (R03815, EC 1.8.1.4). Catalysed by dihydrolipoyl dehydrogenase: lpdA (KVF90_11760), lpdA (KVF90_13420).
4. From the substrate of step 2: Glycine + Tetrahydrofolate => Ammonia + 5,10-Methylenetetrahydrofolate. Glycine + Tetrahydrofolate + NAD+ <=> 5,10-Methylenetetrahydrofolate + Ammonia + CO2 + NADH + H+ (R01221, EC 1.4.1.27). Catalysed by dihydrolipoyl dehydrogenase: lpdA; glycine cleavage system T protein (aminomethyltransferase): gcvT.

## Further reactions
* Acetyl-CoA => Malonyl-CoA. ATP + Acetyl-CoA + HCO3- <=> ADP + Orthophosphate + Malonyl-CoA (R00742, EC 6.4.1.2). Catalysed by acetyl-CoA carboxylase, biotin carboxylase subunit: accC (KVF90_09450).
* (R)-Methylmalonyl-CoA <=> Succinyl-CoA (R00833, EC 5.4.99.2). Catalysed by methylmalonyl-CoA mutase: scpA (KVF90_10440).
* Fumarate <=> (S)-Malate. (S)-Malate <=> Fumarate + H2O (R01082, EC 4.2.1.2). Catalysed by fumarate hydratase, class II: fumC (KVF90_02870).
* Succinate <=> Succinyl-CoA. ATP + Succinate + CoA <=> ADP + Orthophosphate + Succinyl-CoA (R00405, EC 6.2.1.5). Catalysed by succinyl-CoA synthetase alpha subunit: sucD (KVF90_13405); succinyl-CoA synthetase beta subunit: sucC (KVF90_02400).
* Pyruvate => Phosphoenolpyruvate. ATP + Pyruvate + Orthophosphate <=> AMP + Phosphoenolpyruvate + Diphosphate (R00206, EC 2.7.9.1). Catalysed by pyruvate, orthophosphate dikinase: ppdK (KVF90_11475).
* 2-Oxoglutarate <=> Isocitrate. Isocitrate + NADP+ <=> 2-Oxoglutarate + CO2 + NADPH + H+ (R00267, EC 1.1.1.42). Catalysed by isocitrate dehydrogenase: KVF90_13210.
* 3-Phospho-D-glycerate <=> 2-Phospho-D-glycerate. 2-Phospho-D-glycerate <=> 3-Phospho-D-glycerate (R01518, EC 5.4.2.11). Catalysed by 2,3-bisphosphoglycerate-dependent phosphoglycerate mutase: gpmA (KVF90_02345).
* Phosphoenolpyruvate => Pyruvate. ATP + Pyruvate <=> ADP + Phosphoenolpyruvate (R00200, EC 2.7.1.40). Catalysed by pyruvate kinase: pyk (KVF90_00630).
* Acetate => Acetyl-CoA. ATP + Acetate + CoA <=> AMP + Diphosphate + Acetyl-CoA (R00235, EC 6.2.1.1). Catalysed by acetyl-CoA synthetase: acs (KVF90_07670).
* O-Acetyl-L-serine + Hydrogen sulfide => L-Cysteine. O-Acetyl-L-serine + Hydrogen sulfide <=> L-Cysteine + Acetate (R00897, EC 2.5.1.47). Catalysed by cysteine synthase: cysK (KVF90_11520).
* Pyruvate => Acetyl-CoA. Pyruvate + CoA + NAD+ <=> Acetyl-CoA + CO2 + NADH + H+ (R00209, EC 1.2.1.104). Catalysed by dihydrolipoyl dehydrogenase: lpdA.
* 2-Oxoglutarate => Succinyl-CoA. 2-Oxoglutarate + CoA + NAD+ <=> Succinyl-CoA + CO2 + NADH + H+ (R08549, EC 1.2.1.105). Catalysed by dihydrolipoyl dehydrogenase: lpdA.

Name of this pathway: Carbon metabolism - Porphyrobacter sp. ULC335
KEGG pathway poru01200
Class: Pathway map

Carbon metabolism is the most basic aspect of life. This map presents an overall view of central carbon metabolism, where the number of carbons is shown for each compound denoted by a circle, excluding a cofactor (CoA, CoM, THF, or THMPT) that is replaced by an asterisk. The map contains carbon utilization pathways of glycolysis (map00010), pentose phosphate pathway (map00030), and citrate cycle (map00020), and six known carbon fixation pathways (map00710 and map00720) as well as some pathways of methane metabolism (map00680). The six carbon fixation pathways are: (1) reductive pentose phosphate cycle (Calvin cycle) in plants and cyanobacteria that perform oxygenic photosynthesis, (2) reductive citrate cycle in photosynthetic green sulfur bacteria and some chemolithoautotrophs, (3) 3-hydroxypropionate bi-cycle in photosynthetic green nonsulfur bacteria, two variants of 4-hydroxybutyrate pathways in Crenarchaeota called (4) hydroxypropionate-hydroxybutyrate cycle and (5) dicarboxylate-hydroxybutyrate cycle, and (6) reductive acetyl-CoA pathway in methanogenic bacteria.
